Organism: Homo sapiens
Category: Metabolic

## Description
A triglyceride (TG, triacylglycerol, TAG, or triacylglyceride) is an ester derived from glycerol and three fatty acids. Triglycerides are the main constituents of body fat in humans and other animals, as well as vegetable fat. They are also present in the blood to enable the bidirectional transference of adipose fat and blood glucose from the liver, and are a major component of human skin oils. (Wikipedia) De novo biosynthesis of triglycerides is also known as the phosphatidic acid pathway, and it is mainly associated with the liver and adipose tissue. All membrane-localized enzymes are coloured dark green in the image. First, dihydroxyacetone phosphate (or glycerone phosphate) from glycolysis is used by the cytosolic enzyme glycerol-3-phosphate dehydrogenase [NAD(+)] to synthesize sn-glycerol 3-phosphate. Second, the mitochondrial outer membrane enzyme glycerol-3-phosphate acyltransferase esterifies an acyl-group to the sn-1 position of sn-glycerol 3-phosphate to form 1-acyl-sn-glycerol 3-phosphate (lysophosphatidic acid or LPA). The next three steps are localized to the endoplasmic reticulum membrane. The enzyme 1-acyl-sn-glycerol-3-phosphate acyltransferase converts LPA into phosphatidic acid (1,2-diacyl-sn-glycerol 3-phosphate) by esterifying an acyl-group to the sn-2 position of the glycerol backbone. Next, magnesium-dependent phosphatidate phosphatase catalyzes the conversion of phosphatidic acid into diacylglycerol. Last, the enzyme diacylglycerol O-acyltransferase synthesizes triacylglycerol from diacylglycerol and a fatty acyl-CoA.

## Steps
1. NADH + Dihydroxyacetone phosphate + Hydrogen Ion => NAD + Glycerol 3-phosphate; catalyst: Glycerol-3-phosphate dehydrogenase [NAD(+)], cytoplasmic (GPD1)
2. Tetracosanoyl-CoA + Glycerol 3-phosphate => Coenzyme A + LPA(24:0/0:0); catalyst: Glycerol-3-phosphate acyltransferase 1, mitochondrial (GPAM)
3. Eicosapentaenoyl-CoA + LPA(24:0/0:0) => Coenzyme A + PA(24:0/20:5(5Z,8Z,11Z,14Z,17Z)); catalyst: 1-acyl-sn-glycerol-3-phosphate acyltransferase alpha (AGPAT1)
4. PA(24:0/20:5(5Z,8Z,11Z,14Z,17Z)) + Water => DG(24:0/20:5(5Z,8Z,11Z,14Z,17Z)/0:0) + Phosphate; catalyst: Phosphatidate phosphatase LPIN1 (LPIN1)
5. DG(24:0/20:5(5Z,8Z,11Z,14Z,17Z)/0:0) + Palmitoleyl-CoA => Coenzyme A + TG(24:0/20:5(5Z,8Z,11Z,14Z,17Z)/16:1(9Z)); catalyst: Diacylglycerol O-acyltransferase 1 (DGAT1)

## Linked pathways
Glycolysis via Dihydroxyacetone phosphate

## Proteins
Glycerol-3-phosphate acyltransferase 1, mitochondrial (GPAM, Q9HCL2); Glycerol-3-phosphate dehydrogenase [NAD(+)], cytoplasmic (GPD1, P21695); 1-acyl-sn-glycerol-3-phosphate acyltransferase alpha (AGPAT1, Q99943); Diacylglycerol O-acyltransferase 1 (DGAT1, O75907); Phosphatidate phosphatase LPIN1 (LPIN1, Q14693)

## Metabolites
Coenzyme A; DG(24:0/20:5(5Z,8Z,11Z,14Z,17Z)/0:0); Dihydroxyacetone phosphate; Eicosapentaenoyl-CoA; Glycerol 3-phosphate; Hydrogen Ion; LPA(24:0/0:0); NAD; NADH; PA(24:0/20:5(5Z,8Z,11Z,14Z,17Z)); Palmitoleyl-CoA; Phosphate; TG(24:0/20:5(5Z,8Z,11Z,14Z,17Z)/16:1(9Z)); Tetracosanoyl-CoA; Water

## References
PMID 18238778, PMID 21873652, PMID 16214399, PMID 8944226, PMID 24549054, PMID 7772607, PMID 14702039, PMID 17974005

Pathway: De Novo Triacylglycerol Biosynthesis TG(24:0/20:5(5Z,8Z,11Z,14Z,17Z)/16:1(9Z)) (SMP0020578, PW021453)